Path2Models BMID000000142479: Novobiocin biosynthesis
Organism: Escherichia coli NA114
2 reactions and 3 genes.
The model assigns no subsystems; reactions are grouped by the KEGG pathway of their KEGG reaction, so a group may be only a fragment of its pathway. Arrows are two-way because the pipeline did not curate directions.

1. L-tyrosine:2-oxoglutarate aminotransferase, EC 2.6.1.1, 2.6.1.5, 2.6.1.57, 2.6.1.9
   2-oxoglutarate + L-tyrosine zwitterion ⇌ 3-(4-hydroxyphenyl)pyruvate + L-glutamate  (intracellular)
   Genes: ECNA114_0885 or ECNA114_4216

2. Prephenate:NAD+ oxidoreductase(decarboxylating), EC 1.3.1.12, 1.3.1.43, 1.3.1.52
   prephenate + NAD(+) ⇌ NADH(2-) + CO(2) + 3-(4-hydroxyphenyl)pyruvate  (intracellular)
   Genes: ECNA114_2668